Pentose phosphate pathway in Ramlibacter tataouinensis TTB310
Subsystem of EMBL GEMs Ramlibacter tataouinensis TTB310, a genome-scale metabolic model of Ramlibacter tataouinensis TTB310. It holds 11 reactions and 11 genes.
The model file names no subsystems; reactions are grouped by the subsystem or pathway that their identifiers have in BiGG, VMH, KEGG or MetaCyc, so a group may be only a fragment of its pathway.

- 6-Phospho-D-gluconate → 2-Dehydro-3-deoxy-D-gluconate 6-phosphate + H2O in the cytosol. 6-phosphogluconate dehydratase (EC 4.2.1.12), encoded by WP_041675095.1.
- 2-Dehydro-3-deoxy-D-gluconate 6-phosphate → Glyceraldehyde 3-phosphate + Pyruvate in the cytosol. 2-dehydro-3-deoxy-phosphogluconate aldolase (EC 4.1.2.55), encoded by WP_013900453.1.
- Glyceraldehyde 3-phosphate + Sedoheptulose 7-phosphate ⇌ D-Erythrose 4-phosphate + D-Fructose 6-phosphate in the cytosol. Transaldolase (EC 2.2.1.2), encoded by WP_041675733.1.
- Sedoheptulose 1,7-bisphosphate ⇌ Dihydroxyacetone phosphate + D-Erythrose 4-phosphate in the cytosol. Sedoheptulose 1,7-bisphosphate D-glyceraldehyde-3-phosphate-lyase (EC 4.1.2.13), encoded by WP_013903026.1.
- D-Erythrose 4-phosphate + D-Xylulose 5-phosphate ⇌ D-Fructose 6-phosphate + Glyceraldehyde 3-phosphate in the cytosol. Transketolase (EC 2.2.1.1), encoded by WP_013903120.1 or (WP_013902484.1 and WP_013902485.1).
- Alpha-D-Ribose 5-phosphate + D-Xylulose 5-phosphate ⇌ Glyceraldehyde 3-phosphate + Sedoheptulose 7-phosphate in the cytosol. Transketolase (EC 2.2.1.1), encoded by WP_013903120.1 or (WP_013902484.1 and WP_013902485.1).
- D-Glucose 6-phosphate + Nicotinamide adenine dinucleotide phosphate ⇌ 6-phospho-D-glucono-1,5-lactone + H+ + Nicotinamide adenine dinucleotide phosphate - reduced in the cytosol. Glucose 6-phosphate dehydrogenase (EC 1.1.1.49), encoded by WP_013902862.1.
- D-Glucose 6-phosphate ⇌ Beta D glucose 6 phosphate in the cytosol. Glucose 6 phosphate isomerase (EC 5.3.1.9), encoded by WP_041676577.1.
- Nicotinamide adenine dinucleotide phosphate + Beta D glucose 6 phosphate → 6-phospho-D-glucono-1,5-lactone + H+ + Nicotinamide adenine dinucleotide phosphate - reduced in the cytosol. Beta-D-Glucose-6-phosphate NADP+ 1-oxoreductase (EC 1.1.1.49), encoded by WP_013902862.1.
- Alpha-D-Ribose 5-phosphate ⇌ D-Ribulose 5-phosphate in the cytosol. Ribose-5-phosphate isomerase (EC 5.3.1.6), encoded by WP_049871264.1.
- D-Ribulose 5-phosphate ⇌ D-Xylulose 5-phosphate in the cytosol. Ribulose 5-phosphate 3-epimerase (EC 5.1.3.1), encoded by WP_013902936.1.